One subsystem of Model Exported from COBRA Toolbox (CarolinSchulte/bacteroid-metabolism), a genome-scale metabolic model of an organism or community that the file does not name: 5 reactions and 4 genes.

reaction | equation | compartment | EC | gene rule | PMID
phosphoribosylaminoimidazolecarboxamide formyltransferase | 10-Formyltetrahydrofolate + AICAR <-> Tetrahydrofolate + FAICAR | cytosol_0 | 2.1.2.3 | RL_RS24295 | -
IMP cyclohydrolase | H2O + IMP <-> FAICAR | cytosol_0 | 3.5.4.10 | RL_RS24295 | -
adenylosuccinate synthetase | ATP + L-Aspartate + IMP -> ADP + Phosphate + 2 H+ + Adenylosuccinate | cytosol_0 | 6.3.4.4 | RL_RS19430 | -
adenylosuccinate lyase | Adenylosuccinate <-> AMP + Fumarate | cytosol_0 | 4.3.2.2 | RL_RS13410 | -
adenylate kinase: AMP | ATP + AMP <-> 2 ADP | cytosol_0 | 2.7.4.3 | RL_RS09350 | -

Subsystem: Purine metabolism